Alternate Carbon Metabolism in Rahnella aquatilis HX2
Subsystem of EMBL GEMs Rahnella aquatilis HX2, a genome-scale metabolic model of Rahnella aquatilis HX2. It holds 149 reactions and 149 genes.
The model file names no subsystems; reactions are grouped by the subsystem or pathway that their identifiers have in BiGG, VMH, KEGG or MetaCyc, so a group may be only a fragment of its pathway.

reaction | equation | compartment | EC | gene rule | PMID
2DGLCNRx: 2-dehydro-D-gluconate reductase (NADH) | H+ + NADH + 2-Dehydro-D-gluconate → D-Gluconate + NAD+ | cytosol | - | WP_013573365.1 | -
5DGLCNR: 5-dehydro-D-gluconate reductase | 5-Dehydro-D-gluconate + H+ + NADPH ⇌ D-Gluconate + NADP+ | cytosol | 1.1.1.69 | WP_013574641.1 or WP_013575480.1 or WP_014416573.1 | -
GNK: Gluconokinase | ATP + D-Gluconate → 6-Phospho-D-gluconate + ADP + H+ | cytosol | 2.7.1.12 | WP_013573544.1 or WP_015689980.1 | -
2DGLCNRy: 2-dehydro-D-gluconate reductase (NADPH) | H+ + NADPH + 2-Dehydro-D-gluconate → D-Gluconate + NADP+ | cytosol | 1.1.1.215 | WP_013573365.1 | -
A5PISO: Arabinose-5-phosphate isomerase | D-Ribulose 5-phosphate ⇌ D-Arabinose 5-phosphate | cytosol | 5.3.1.13 | WP_013574999.1 or WP_013577253.1 | -
AAMYL: Alpha-amylase | 1,4-alpha-D-glucan → Maltohexaose | cytosol | - | WP_013577750.1 | -
AMALT4: Amylomaltase (maltohexaose) | Maltose + Maltohexaose → D-Glucose + Maltoheptaose | cytosol | 2.4.1.25 | WP_013573869.1 | -
XYLI2: Xylose isomerase | D-Glucose ⇌ D-Fructose | cytosol | 5.3.1.5 | WP_013575886.1 | -
HEX7: Hexokinase (D-fructose:ATP) | ATP + D-Fructose → ADP + D-Fructose 6-phosphate + H+ | cytosol | 2.7.1.4 | WP_013576686.1 or WP_013578079.1 | -
ALLULPE: Allulose 6-phosphate epimerase | Allulose 6-phosphate ⇌ D-Fructose 6-phosphate | cytosol | 5.1.3, 5.1.3.- | WP_013576774.1 | -
F6PP: D-fructose 6-phosphate phosphatase | D-Fructose 6-phosphate + H2O → D-Fructose + Phosphate | cytosol | - | WP_013578196.1 | -
M1PD: Mannitol-1-phosphate 5-dehydrogenase | D-Mannitol 1-phosphate + NAD+ ⇌ D-Fructose 6-phosphate + H+ + NADH | cytosol | 1.1.1.17 | WP_013573385.1 | -
MAN6PI: Mannose-6-phosphate isomerase | D-Mannose 6-phosphate ⇌ D-Fructose 6-phosphate | cytosol | 5.3.1.8 | WP_013575517.1 or WP_015690361.1 | -
SBTPD: Sorbitol-6-phosphate dehydrogenase | NAD+ + D-Sorbitol 6-phosphate ⇌ D-Fructose 6-phosphate + H+ + NADH | cytosol | 1.1.1.140 | WP_013576962.1 | -
MLTG5: Maltodextrin glucosidase (maltoheptaose) | H2O + Maltoheptaose → D-Glucose + Maltohexaose | cytosol | 3.2.1.20 | WP_015689476.1 or WP_015690087.1 | -
MLTG4: Maltodextrin glucosidase (maltohexaose) | H2O + Maltohexaose → D-Glucose + Maltopentaose | cytosol | 3.2.1.20 | WP_015689476.1 or WP_015690087.1 | -
AMALT3: Amylomaltase (maltopentaose) | Maltose + Maltopentaose → D-Glucose + Maltohexaose | cytosol | 2.4.1.25 | WP_013573869.1 | -
MLTP2: Maltodextrin phosphorylase (maltohexaose) | Maltohexaose + Phosphate ⇌ D-Glucose 1-phosphate + Maltopentaose | cytosol | 2.4.1.1 | WP_013573868.1 or WP_014411494.1 | -
MLTP1: Maltodextrin phosphorylase (maltopentaose) | Maltopentaose + Phosphate ⇌ D-Glucose 1-phosphate + Maltotetraose | cytosol | 2.4.1.1 | WP_013573868.1 or WP_014411494.1 | -
MLTP3: Maltodextrin phosphorylase (maltoheptaose) | Maltoheptaose + Phosphate ⇌ D-Glucose 1-phosphate + Maltohexaose | cytosol | 2.4.1.1 | WP_013573868.1 or WP_014411494.1 | -
PGMT: Phosphoglucomutase | D-Glucose 1-phosphate ⇌ D-Glucose 6-phosphate | cytosol | 5.4.2.5 | WP_013574028.1 or WP_013576463.1 or WP_013577696.1 | -
TRE6PS: Alpha,alpha-trehalose-phosphate synthase (UDP-forming) | D-Glucose 6-phosphate + UDPglucose → H+ + Alpha,alpha'-Trehalose 6-phosphate + UDP | cytosol | 2.4.1.15 | WP_014416480.1 | -
TRE6PH: Trehalose-6-phosphate hydrolase | H2O + Alpha,alpha'-Trehalose 6-phosphate → D-Glucose 6-phosphate + D-Glucose | cytosol | 3.2.1.93 | WP_013573853.1 or WP_015690087.1 or WP_015690580.1 | -
TRE6PP: Trehalose-phosphatase | H2O + Alpha,alpha'-Trehalose 6-phosphate → Phosphate + Trehalose | cytosol | 3.1.3.12 | WP_014416480.1 or WP_099049218.1 | -
MTI: Maltose trehalose isomerase | Trehalose ⇌ Maltose | cytosol | 5.4.99.16 | WP_013577198.1 | -
AMALT1: Amylomaltase (maltotriose) | Maltose + Maltotriose → D-Glucose + Maltotetraose | cytosol | 2.4.1.25 | WP_013573869.1 | -
AMALT2: Amylomaltase (maltotetraose) | Maltose + Maltotetraose → D-Glucose + Maltopentaose | cytosol | 2.4.1.25 | WP_013573869.1 | -
MLTG3: Maltodextrin glucosidase (maltopentaose) | H2O + Maltopentaose → D-Glucose + Maltotetraose | cytosol | 3.2.1.74 | WP_015689476.1 or WP_015690087.1 | -
MLTG2: Maltodextrin glucosidase (maltotetraose) | H2O + Maltotetraose → D-Glucose + Maltotriose | cytosol | - | WP_015689476.1 or WP_015690087.1 | -
MLTG1: Maltodextrin glucosidase (maltotriose) | H2O + Maltotriose → D-Glucose + Maltose | cytosol | 3.2.1.20 | WP_015689476.1 or WP_015690087.1 | -
MOTS1: Maltooligosyltrehalose synthase (maltotetraose) | Maltotetraose → Maltosyltrehalose | cytosol | - | WP_014416669.1 | -
MOTH1: Maltooligosyltrehalose trehalohydrolase (maltosyltrehalose) | H2O + Maltosyltrehalose → Maltose + Trehalose | cytosol | - | WP_014416670.1 | -
TREH: Alpha,alpha-trehalase | H2O + Trehalose → 2 D-Glucose | cytosol | 3.2.1.28 | WP_099049217.1 | -
MOTS2: Maltooligosyltrehalose synthase (maltopentaose) | Maltopentaose → Maltotriosyltrehalose | cytosol | - | WP_014416669.1 | -
MOTH2: Maltooligosyltrehalose trehalohydrolase (maltotriosyltrehalose) | H2O + Maltotriosyltrehalose → Maltotriose + Trehalose | cytosol | - | WP_014416670.1 | -
UGLT: UDPglucose--hexose-1-phosphate uridylyltransferase | Alpha-D-Galactose 1-phosphate + UDPglucose ⇌ D-Glucose 1-phosphate + UDPgalactose | cytosol | 2.7.7.12 | WP_013576411.1 | -
UDPG4E: UDPglucose 4-epimerase | UDPglucose ⇌ UDPgalactose | cytosol | 5.1.3.2 | WP_013574570.1 or WP_013574890.1 or WP_013576410.1 | -
MOTS3: Maltooligosyltrehalose synthase (maltohexaose) | Maltohexaose → Maltotetraosyltrehalose | cytosol | - | WP_014416669.1 | -
MOTH3: Maltooligosyltrehalose trehalohydrolase (maltotetraosyltrehalose) | H2O + Maltotetraosyltrehalose → Maltotetraose + Trehalose | cytosol | - | WP_014416670.1 | -
MOTS4: Maltooligosyltrehalose synthase (maltoheptaose) | Maltoheptaose → Maltopentaosyltrehalose | cytosol | - | WP_014416669.1 | -
MOTH4: Maltooligosyltrehalose trehalohydrolase (maltopentaosyltrehalose) | H2O + Maltopentaosyltrehalose → Maltopentaose + Trehalose | cytosol | - | WP_014416670.1 | -
AAMYLpp: Alpha-amylase (periplasm) | 1,4-alpha-D-glucan → Maltohexaose | periplasm | - | WP_013576601.1 | -
AB6PGH: Arbutin 6-phosphate glucohydrolase | Arbutin 6-phosphate + H2O → D-Glucose 6-phosphate + Hydroquinone | cytosol | 3.2.1.86 | WP_013574151.1 or WP_013577160.1 | -
ACM6PH: N-acetylmuramate 6-phosphate hydrolase | N-acetylmuramate 6-phosphate + H2O → N-Acetyl-D-glucosamine 6-phosphate + D-Lactate | cytosol | 4.2.1.126 | WP_013576712.1 | -
AGDC: N-acetylglucosamine-6-phosphate deacetylase | N-Acetyl-D-glucosamine 6-phosphate + H2O → Acetate + D-Glucosamine 6-phosphate | cytosol | 3.5.1.25 | WP_013576475.1 | -
G6PDA: Glucosamine-6-phosphate deaminase | D-Glucosamine 6-phosphate + H2O → D-Fructose 6-phosphate + Ammonium | cytosol | 3.5.99.6 | WP_013576474.1 | -
AMANAPEr: N-acetylmannosamine 6-phosphate epimerase | N-Acetyl-D-mannosamine 6-phosphate ⇌ N-Acetyl-D-glucosamine 6-phosphate | cytosol | 5.1.3.9 | WP_013573999.1 | -
ALCD19: Alcohol dehydrogenase (glycerol) | D-Glyceraldehyde + H+ + NADH ⇌ Glycerol + NAD+ | cytosol | 1.1.1.72 | WP_013574738.1 or WP_013578164.1 | -
GLYCDx: Glycerol dehydrogenase | Glycerol + NAD+ → Dihydroxyacetone + H+ + NADH | cytosol | 1.1.1.6 | WP_013575258.1 or WP_013577733.1 | -
GLYK: Glycerol kinase | ATP + Glycerol → ADP + Glycerol 3-phosphate + H+ | cytosol | 2.7.1.30 | WP_013577587.1 | -
G3PD2: Glycerol-3-phosphate dehydrogenase (NADP) | Glycerol 3-phosphate + NADP+ ⇌ Dihydroxyacetone phosphate + H+ + NADPH | cytosol | 1.1.1.94 | WP_013577601.1 | -
RMPA: Rhamnulose-1-phosphate aldolase | L-Rhamnulose 1-phosphate ⇌ Dihydroxyacetone phosphate + L-Lactaldehyde | cytosol | 4.1.2.19 | WP_013577123.1 | -
TGBPA: Tagatose-bisphosphate aldolase | D-Tagatose 1,6-biphosphate ⇌ Dihydroxyacetone phosphate + Glyceraldehyde 3-phosphate | cytosol | 4.1.2.40 | WP_013577353.1 or (WP_013576746.1 and WP_013576751.1) | -
DDPGALA: 2-dehydro-3-deoxy-6-phosphogalactonate aldolase | 2-Dehydro-3-deoxy-D-galactonate 6-phosphate ⇌ Glyceraldehyde 3-phosphate + Pyruvate | cytosol | 4.1.2.55 | WP_013575996.1 | -
MCITL2: Methylisocitrate lyase | Methylisocitrate ⇌ Pyruvate + Succinate | cytosol | 4.1.3.30 | WP_013573492.1 | -
LCADi: Lactaldehyde dehydrogenase | H2O + L-Lactaldehyde + NAD+ → 2 H+ + L-Lactate + NADH | cytosol | 1.2.1.22 | WP_013575948.1 or WP_013578031.1 or WP_014411437.1 | -
G3PT: Glycerol-3-phosphatase | Glycerol 3-phosphate + H2O → Glycerol + Phosphate | cytosol | 3.1.3.21 | WP_013574584.1 or WP_013578196.1 | -
ALCD4: Alcohol dehydrogenase (butanol) | NAD+ + Butanol ⇌ Butanal + H+ + NADH | cytosol | 1.1.1, 1.1.1.- | WP_013578164.1 | -
ALDD3y: Aldehyde dehydrogenase (propanal, NADP) | H2O + NADP+ + Propanal → 2 H+ + NADPH + Propionate (n-C3:0) | cytosol | - | WP_014411437.1 | -
ACCOAL: Acetate-CoA ligase (ADP-forming) | ATP + CoA + Propionate (n-C3:0) → ADP + Phosphate + Propanoyl-CoA | cytosol | 6.2.1.13 | WP_014411542.1 | -
MCITS: 2-methylcitrate synthase | H2O + Oxaloacetate + Propanoyl-CoA → 2-Methylcitrate + CoA + H+ | cytosol | 2.3.3.5 | - | -
MCITD: 2-methylcitrate dehydratase | 2-Methylcitrate → Cis-2-Methylaconitate + H2O | cytosol | 4.2.1.79 | - | -
MICITDr: 2-methylisocitrate dehydratase | Cis-2-Methylaconitate + H2O ⇌ Methylisocitrate | cytosol | 4.2.1.99 | WP_013576973.1 or WP_015690067.1 | -
PTA2: Phosphate acetyltransferase | Phosphate + Propanoyl-CoA → CoA + Propanoyl phosphate | cytosol | 2.3.1.8 | WP_013574579.1 | -
PPAKr: Propionate kinase | ADP + Propanoyl phosphate ⇌ ATP + Propionate (n-C3:0) | cytosol | 2.7.2.15 | WP_099049218.1 | -
ALLK: Allose kinase | D-Allose + ATP → ADP + D-Allose 6-phosphate + H+ | cytosol | 2.7.1.55 | WP_013576773.1 | -
ALLPI: Allose 6-phosphate isomerase | D-Allose 6-phosphate ⇌ Allulose 6-phosphate | cytosol | 5.3.1.6 | - | -
ALLTAMH: Allantoate amidohydrolase | Allantoate + 2 H+ + 2 H2O → CO2 + 2 Ammonium + (-)-Ureidoglycolate | cytosol | 3.5.3.9 | WP_013574268.1 or WP_014411526.1 | -
ALTRH: Altronate hydrolase | D-Altronate → 2-Dehydro-3-deoxy-D-gluconate + H2O | cytosol | 4.2.1.7 | WP_015690505.1 | -
DDGLK: 2-dehydro-3-deoxygluconokinase | 2-Dehydro-3-deoxy-D-gluconate + ATP → 2-Dehydro-3-deoxy-D-gluconate 6-phosphate + ADP + H+ | cytosol | 2.7.1.45 | WP_013573462.1 | -
ARABDI: L-fucose isomerase | D Arabinose ⇌ D-Ribulose | cytosol | 5.3.1.3 | WP_013574020.1 | -
ARAI: L-arabinose isomerase | L-Arabinose ⇌ L-Ribulose | cytosol | 5.3.1.4 | WP_013575450.1 | -
RBK_L1: L-ribulokinase (L-ribulose) | ATP + L-Ribulose → ADP + H+ + L-Ribulose 5-phosphate | cytosol | 2.7.1.16 | WP_013575451.1 | -
RBP4E: L-ribulose-phosphate 4-epimerase | L-Ribulose 5-phosphate ⇌ D-Xylulose 5-phosphate | cytosol | 5.1.3.4 | WP_014411493.1 or WP_015690062.1 | -
ARGDr: Arginine deiminase | L-Arginine + H2O → L-Citrulline + Ammonium | cytosol | 3.5.3.6 | WP_013577165.1 | -
ASCBPL: L-ascorbate 6-phosphate lactonase | L-ascorbate-6-phosphate + H2O → 3-keto-L-gulonate-6-phosphate + H+ | cytosol | 3.1.1.- | WP_013573563.1 | -
KG6PDC: 3-keto-L-gulonate 6-phosphate decarboxylase | 3-keto-L-gulonate-6-phosphate + H+ → CO2 + L-Xylulose 5-phosphate | cytosol | 4.1.1.85 | WP_013573567.1 | -
X5PL3E: L-xylulose 5-phosphate 3-epimerase | L-Xylulose 5-phosphate → L-Ribulose 5-phosphate | cytosol | 5.1.3.22 | WP_013573568.1 or WP_014411493.1 | -
BGLA1: 6-phospho-beta-glucosidase | H2O + 6pgg c → D-Glucose 6-phosphate + D-Glucose | cytosol | - | WP_013574151.1 | -
CDGUNPD: 3,5-cyclic-nucleotide phosphodiesterase | H2O + Cyclic diguanosine monophosphate → H+ + 5-Phosphoguanylyl(3->5)guanosine | cytosol | - | WP_013573459.1 or WP_013575603.1 or WP_013577654.1 or WP_014416558.1 or WP_014416598.1 or WP_015690005.1 or WP_015690534.1 | -
CYTDH: Cytidine hydrolase | Cytidine + H2O → Cytosine + D-Ribose | cytosol | 3.2.2.8 | WP_013574415.1 | -
RBK: Ribokinase | ATP + D-Ribose → ADP + H+ + Alpha-D-Ribose 5-phosphate | cytosol | 2.7.1.15 | WP_013576772.1 or WP_013576858.1 or WP_013577355.1 or WP_013577666.1 | -
PPM: Phosphopentomutase | Alpha-D-Ribose 1-phosphate ⇌ Alpha-D-Ribose 5-phosphate | cytosol | 5.4.2, 5.4.2.2, 5.4.2.7 | WP_015690483.1 | -
R5PP: Ribose 5-phosphate phosphatase | H2O + Alpha-D-Ribose 5-phosphate → Phosphate + D-Ribose | cytosol | - | WP_013578196.1 | -
DC6PH: Diacetylchitobiose-6-phosphate hydrolase | Diacetylchitobiose-6-phosphate + H2O → N-Acetyl-D-glucosamine + N-Acetyl-D-glucosamine 6-phosphate | cytosol | - | WP_014416575.1 | -
DHEDAA: 2,4-dihydroxyhept-2-ene-1,7-dioic acid aldolase | 2,4-Dihydroxyhept-2-enedioate → Pyruvate + Succinic semialdehyde | cytosol | 4.1.2.52 | WP_013575535.1 and WP_013576202.1 | -
DRBK: Deoxyribokinase | ATP + Deoxyribose → 2-Deoxy-D-ribose 5-phosphate + ADP + H+ | cytosol | 2.7.1.15 | WP_013576858.1 | -
DRPA: Deoxyribose-phosphate aldolase | 2-Deoxy-D-ribose 5-phosphate → Acetaldehyde + Glyceraldehyde 3-phosphate | cytosol | 4.1.2.4 | WP_013577101.1 | -
ALDD2x: Aldehyde dehydrogenase (acetaldehyde, NAD) | Acetaldehyde + H2O + NAD+ → Acetate + 2 H+ + NADH | cytosol | 1.2.1.5 | WP_014411437.1 | -
ALDD2y: Aldehyde dehydrogenase (acetaldehyde, NADP) | Acetaldehyde + H2O + NADP+ → Acetate + 2 H+ + NADPH | cytosol | 1.2.1.5 | WP_014411437.1 | -
PPM2: Phosphopentomutase 2 (deoxyribose) | 2-Deoxy-D-ribose 1-phosphate ⇌ 2-Deoxy-D-ribose 5-phosphate | cytosol | 5.4.2.7 | WP_015690483.1 | -
DTARTD: D(-)-tartrate dehydratase | D-tartrate → H2O + Oxaloacetate | cytosol | 4.2.1.81 | WP_013574001.1 or WP_013578285.1 | -
FAO4: Fatty acid oxidation (Butanoyl-CoA ) | Butanoyl-CoA + FAD + H2O + NAD+ → Acetoacetyl-CoA + FADH2 + H+ + NADH | cytosol | - | WP_013577424.1 and WP_015689452.1 | -
FFSD: Beta-fructofuranosidase | H2O + Sucrose 6-phosphate → D-Fructose + D-Glucose 6-phosphate | cytosol | 3.2.1.26 | WP_013574939.1 or WP_013575920.1 | -
FORCT: Formyl-CoA Transferase | Formyl-CoA + Oxalate ⇌ Formate + Oxalyl-CoA | cytosol | 2.8.3.16 | WP_015689986.1 | -
FRUK: Fructose-1-phosphate kinase | ATP + D-Fructose 1-phosphate → ADP + D-Fructose 1,6-bisphosphate + H+ | cytosol | 2.7.1.56 | WP_013574663.1 | -
G2PPpp: Glycerol 2-phosphate phosphatase (periplasmic) | Glycerol 2-phosphate + H2O → Glycerol + Phosphate | periplasm | 3.1.3.19 | WP_015690236.1 | -
GALCTD: Galactarate dehydratase | D-Galactarate → 5-Dehydro-4-deoxy-D-glucarate + H2O | cytosol | 4.2.1.42 | WP_013573984.1 | -
GLCRAL: 5-dehydro-4-deoxyglucarate aldolase | 5-Dehydro-4-deoxy-D-glucarate → 2-Hydroxy-3-oxopropanoate + Pyruvate | cytosol | 4.1.2.20 | WP_013573986.1 | -
HPYRI: Hydroxypyruvate isomerase | Hydroxypyruvate ⇌ 2-Hydroxy-3-oxopropanoate | cytosol | 5.3.1.22 | WP_014411520.1 | -
TRSARr: Tartronate semialdehyde reductase | 2-Hydroxy-3-oxopropanoate + H+ + NADH ⇌ (R)-Glycerate + NAD+ | cytosol | 1.1.1.60 | WP_013573642.1 or WP_013573987.1 | -
GALCTND: Galactonate dehydratase | D-Galactonate → 2-Dehydro-3-deoxy-D-galactonate + H2O | cytosol | 4.2.1.6 | WP_013575996.1 or WP_015690092.1 | -
DDGALK: 2-dehydro-3-deoxygalactonokinase | 2-Dehydro-3-deoxy-D-galactonate + ATP → 2-Dehydro-3-deoxy-D-galactonate 6-phosphate + ADP + H+ | cytosol | 2.7.1.58 | WP_015690093.1 | -
GALM2pp: Aldose-1-epimerase | Beta D-Galactose → D-Galactose | periplasm | 5.1.3.3 | WP_015690244.1 or WP_015690251.1 | -
GALS3: A-galactosidase (melibiose) | H2O + Melibiose → D-Galactose + D-Glucose | cytosol | 3.2.1.22 | WP_013573370.1 or WP_015689476.1 or WP_015690089.1 | -
GALKr: Galactokinase | ATP + D-Galactose ⇌ ADP + Alpha-D-Galactose 1-phosphate + H+ | cytosol | 2.7.1.6 | WP_013576412.1 | -
GLCRD: Glucarate dehydratase | D-Glucarate → 5-Dehydro-4-deoxy-D-glucarate + H2O | cytosol | 4.2.1.40 | WP_013576923.1 or WP_015690398.1 | -
GLTPD: Galactitol-1-phosphate dehydrogenase | Galactitol 1-phosphate + NAD+ ⇌ H+ + NADH + D-Tagatose 6-phosphate | cytosol | 1.1.1.251, 1.1.1. | WP_013574400.1 or WP_013576750.1 | -
PFK_2: Phosphofructokinase | ATP + D-Tagatose 6-phosphate → ADP + H+ + D-Tagatose 1,6-biphosphate | cytosol | 2.7.1.56 | WP_013574105.1 or WP_013574663.1 or WP_013577595.1 | -
GUI1: Glucuronate isomerase (D-glucuronate) | D-Glucuronate ⇌ D-Fructuronate | cytosol | 5.3.1.12 | WP_013577202.1 | -
MANAO: Mannonate oxidoreductase | D-Mannonate + NAD+ ⇌ D-Fructuronate + H+ + NADH | cytosol | 1.1.1.57 | WP_015689540.1 | -
GUI2: Glucuronate isomerase (D-galacturonate) | D-Galacturonate ⇌ D-Tagaturonate | cytosol | 5.3.1.12 | WP_013577202.1 | -
TAGURr: Tagaturonate reductase | D-Altronate + NAD+ ⇌ H+ + NADH + D-Tagaturonate | cytosol | 1.1.1.58 | WP_013577201.1 | -
HPYRRx: Hydroxypyruvate reductase (NADH) | H+ + Hydroxypyruvate + NADH → (R)-Glycerate + NAD+ | cytosol | 1.1.1.81 | WP_013573365.1 or WP_013575011.1 or WP_015689633.1 | -
HPYRRy: Hydroxypyruvate reductase (NADPH) | H+ + Hydroxypyruvate + NADPH → (R)-Glycerate + NADP+ | cytosol | 1.1.1.81 | WP_013573365.1 or WP_013575011.1 | -
IDOND: L-idonate 5-dehydrogenase | 5-Dehydro-D-gluconate + H+ + NADH ⇌ L-Idonate + NAD+ | cytosol | 1.1.1.366 | WP_014411439.1 | -
IDOND2: L-indonate 5-dehydrogenase (NADP) | 5-Dehydro-D-gluconate + H+ + NADPH → L-Idonate + NADP+ | cytosol | 1.1.1.264 | WP_014411439.1 | -
INOSR: Ketoinositol reductase | Myo-Inositol + NADP+ ⇌ H+ + NADPH + 2-Inosose | cytosol | - | WP_013574503.1 | -
LACZ: B-galactosidase | H2O + Lactose → D-Galactose + D-Glucose | cytosol | 3.2.1.23 | WP_013573865.1 or WP_014411470.1 or WP_015689636.1 or WP_015690339.1 | -
LACZpp: B-galactosidase | H2O + Lactose → D-Galactose + D-Glucose | periplasm | 3.2.1.23 | WP_013573865.1 | -
LYXI: Lyxose isomerase | L-Lyxose → L-Xylulose | cytosol | 5.3.1.- | WP_015690490.1 | -
XYLK2: L-xylulokinase | ATP + L-Xylulose → ADP + H+ + L-Xylulose 5-phosphate | cytosol | 2.7.1.53 | - | -
MALDDH: Malate decarboxylating oxidoreductase (decarboxylating) | D-Malate + NAD+ → CO2 + NADH + Pyruvate | cytosol | 1.1.1.83 | - | -
MNNH: D-mannonate hydrolyase | D-Mannonate → 2-Dehydro-3-deoxy-D-gluconate + H2O | cytosol | 4.2.1.8 | WP_013575457.1 | -
OBTFL: 2-Oxobutanoate formate lyase | 2-Oxobutanoate + CoA → Formate + Propanoyl-CoA | cytosol | 2.3.1.54 | WP_013576730.1 or (WP_013574828.1 and WP_015696619.1) or (WP_013574828.1 and WP_013576730.1 and WP_015696619.1) | -
PGLYCP: Phosphoglycolate phosphatase | 2-Phosphoglycolate + H2O → Glycolate + Phosphate | cytosol | 3.1.3.18 | WP_013573620.1 or WP_013576142.1 | -
PMANM: Phosphomannomutase | D-Mannose 1-phosphate ⇌ D-Mannose 6-phosphate | cytosol | 5.4.2.8 | WP_015690362.1 | -
MN6PP: Mannose 6-phosphate phosphatase | H2O + D-Mannose 6-phosphate → D-Mannose + Phosphate | cytosol | - | WP_013578196.1 | -
HEX4: Hexokinase (D-mannose:ATP) | ATP + D-Mannose → ADP + H+ + D-Mannose 6-phosphate | cytosol | 2.7.1.7 | - | -
R5PPpp: Ribose 5-phosphate phosphatase | H2O + Alpha-D-Ribose 5-phosphate → Phosphate + D-Ribose | periplasm | - | WP_015690236.1 | -
RMI: L-rhamnose isomerase | L-Rhamnose ⇌ L-Rhamnulose | cytosol | 5.3.1.14 | WP_015690490.1 | -
RMK: Rhamnulokinase | ATP + L-Rhamnulose → ADP + H+ + L-Rhamnulose 1-phosphate | cytosol | 2.7.1.5 | WP_013577121.1 | -
SUCR: Sucrose hydrolyzing enzyme | H2O + Sucrose → D-Fructose + D-Glucose | cytosol | 3.2.1.48 | WP_013574939.1 or WP_013575920.1 or WP_015690087.1 | -
TAG1PK: D Tagatose 1 phosphate kinase | ATP + D-Tagatose-1-phosphate → ADP + H+ + D-Tagatose 1,6-biphosphate | cytosol | - | WP_013574105.1 | -
UACGALPpp: UDP-N-acetyl-D-galactosamine pyrophosphohydrolase (periplasm) | H2O + UDP-N-acetyl-D-galactosamine → N-Acetyl-D-galactosamine 1-phosphate + 2 H+ + UMP | periplasm | 3.6.1.45 | - | -
ACGAL1PPpp: N-acetyl-D-galactosamine 1-phosphatase (periplasm) | N-Acetyl-D-galactosamine 1-phosphate + H2O → N-Acetyl-D-galactosamine + Phosphate | periplasm | 3.1.3.10 | - | -
UACGAMPpp: UDP-N-acetyl-D-glucosamine pyrophosphohydrolase (periplasm) | H2O + UDP-N-acetyl-D-glucosamine → N-Acetyl-D-glucosamine 1-phosphate + 2 H+ + UMP | periplasm | 3.6.1.45 | - | -
UDPGALPpp: UDPgalactose pyrophosphohydrolase | H2O + UDPgalactose → Alpha-D-Galactose 1-phosphate + 2 H+ + UMP | periplasm | 3.6.1.45 | - | -
GAL1PPpp: D-galactose 1-phosphatase | Alpha-D-Galactose 1-phosphate + H2O → D-Galactose + Phosphate | periplasm | 3.1.3.94 | WP_015690317.1 | -
UDPGPpp: UDPglucose pyrophosphohydrolase | H2O + UDPglucose → D-Glucose 1-phosphate + 2 H+ + UMP | periplasm | 3.6.1.9 | - | -
UGLCURPpp: UDP-D-glucuronate pyrophosphohydrolase (periplasm) | H2O + UDP-D-glucuronate → D-Glucuronate 1-phosphate + 2 H+ + UMP | periplasm | - | - | -
URIH: Uridine hydrolase | H2O + Uridine → D-Ribose + Uracil | cytosol | 3.2.2.3 | WP_013574415.1 | -
VOR2b: 3-methyl-2-oxobutanoate dehydrogenase (ferredoxin) | 3-Methyl-2-oxobutanoate + CoA + Ferredoxin (oxidized form 4:2) ⇌ CO2 + H+ + Isobutyryl-CoA + Ferredoxin (reduced form 4:2) | cytosol | - | - | -
XYLI1: Xylose isomerase | D-Xylose ⇌ D-Xylulose | cytosol | 5.3.1.5 | WP_013575886.1 | -
XYLK: Xylulokinase | ATP + D-Xylulose → ADP + H+ + D-Xylulose 5-phosphate | cytosol | 2.7.1.17 | WP_013575887.1 or WP_099049212.1 | -
GGGABADr: Gamma-glutamyl-gamma aminobutyric acid dehydrogenase | Gamma-glutamyl-gamma-butyraldehyde + H2O + NADP+ ⇌ Gamma-glutamyl-gamma aminobutyric acid + 2 H+ + NADPH | cytosol | 1.2.1.- | - | -
GGGABAH: Gamma-glutamyl-gamma-aminobutyric acid hydrolase | Gamma-glutamyl-gamma aminobutyric acid + H2O → 4-Aminobutanoate + L-Glutamate | cytosol | 3.5.1.94 | WP_015689631.1 | -
GGPTRCS: Gamma glutamyl putrescine synthase | ATP + L-Glutamate + Putrescine → ADP + Gamma-glutamyl-putrescine + H+ + Phosphate | cytosol | 6.3.1.11 | WP_049804358.1 | -
GGPTRCO: Gamma glutamyl putrescine oxidase | Gamma-glutamyl-putrescine + H2O + O2 → Gamma-glutamyl-gamma-butyraldehyde + Hydrogen peroxide + Ammonium | cytosol | - | WP_013574899.1 | -